# Cardiolipin Biosynthesis CL(18:1(9Z)/18:1(9Z)/22:5(7Z,10Z,13Z,16Z,19Z)/18:1(11Z)) (SMP0070976, PW071992)

Organism: Mus musculus
Category: Metabolic

## Description
Cardiolipin (CL) is an important component of the inner mitochondrial membrane where it constitutes about 20% of the total lipid composition. It is essential for the optimal function of numerous enzymes that are involved in mitochondrial energy metabolism (Wikipedia). Cardiolipin biosynthesis occurs mainly in the mitochondria, but there also exists an alternative synthesis route for CDP-diacylglycerol that takes place in the endoplasmic reticulum. This second route may supplement this pathway. All membrane-localized enzymes are coloured dark green in the image. First, dihydroxyacetone phosphate (or glycerone phosphate) from glycolysis is used by the cytosolic enzyme glycerol-3-phosphate dehydrogenase [NAD(+)] to synthesize sn-glycerol 3-phosphate. Second, the mitochondrial outer membrane enzyme glycerol-3-phosphate acyltransferase esterifies an acyl-group to the sn-1 position of sn-glycerol 3-phosphate to form 1-acyl-sn-glycerol 3-phosphate (lysophosphatidic acid or LPA). Third, the enzyme 1-acyl-sn-glycerol-3-phosphate acyltransferase converts LPA into phosphatidic acid (PA or 1,2-diacyl-sn-glycerol 3-phosphate) by esterifying an acyl-group to the sn-2 position of the glycerol backbone. PA is then transferred to the inner mitochondrial membrane to continue cardiolipin synthesis. Fourth, magnesium-dependent phosphatidate cytidylyltransferase catalyzes the conversion of PA into CDP-diacylglycerol. Fifth, CDP-diacylglycerol--glycerol-3-phosphate 3-phosphatidyltransferase synthesizes phosphatidylglycerophosphate (PGP). Sixth, phosphatidylglycerophosphatase and protein-tyrosine phosphatase dephosphorylates PGP to form phosphatidylglycerol (PG). Last, cardiolipin synthase catalyzes the synthesis of cardiolipin by transferring a phosphatidyl group from a second CDP-diacylglycerol to PG. It requires a divalent metal cation cofactor.

## Steps
1. NADH + Dihydroxyacetone phosphate + Hydrogen Ion => NAD + Glycerol 3-phosphate; catalyst: Glycerol-3-phosphate dehydrogenase [NAD(+)], cytoplasmic (Gpd1)
2. Oleoyl-CoA + Glycerol 3-phosphate => Coenzyme A + LPA(18:1(9Z)/0:0); catalyst: Glycerol-3-phosphate acyltransferase 1, mitochondrial (Gpam)
3. LPA(18:1(9Z)/0:0) + Oleoyl-CoA => Coenzyme A + PA(18:1(9Z)/18:1(9Z)); catalyst: 1-acyl-sn-glycerol-3-phosphate acyltransferase epsilon (Agpat5)
4. Transport: PA(18:1(9Z)/18:1(9Z)) [Mitochondrial Outer Membrane] => PA(18:1(9Z)/18:1(9Z)) [Mitochondrial Inner Membrane]
5. Cytidine triphosphate + PA(18:1(9Z)/18:1(9Z)) => CDP-DG(18:1(9Z)/18:1(9Z)) + Pyrophosphate; catalyst: Phosphatidate cytidylyltransferase 2 (Cds2); EC 2.7.7.41
6. CDP-DG(18:1(9Z)/18:1(9Z)) + Glycerol 3-phosphate => Cytidine monophosphate + PGP(18:1(9Z)/18:1(9Z)); catalyst: CDP-diacylglycerol--glycerol-3-phosphate 3-phosphatidyltransferase, mitochondrial (Pgs1); EC 2.7.8.5
7. Water + PGP(18:1(9Z)/18:1(9Z)) => PG(18:1(9Z)/18:1(9Z)) + Phosphate; catalyst: Phosphatidylglycerophosphatase and protein-tyrosine phosphatase 1 (Ptpmt1)
8. CDP-DG(22:5(7Z,10Z,13Z,16Z,19Z)/18:1(11Z)) + PG(18:1(9Z)/18:1(9Z)) => Cytidine monophosphate + CL(18:1(9Z)/18:1(9Z)/22:5(7Z,10Z,13Z,16Z,19Z)/18:1(11Z)); catalyst: Cardiolipin synthase (CMP-forming) (Crls1)

## Linked pathways
Glycolysis via Dihydroxyacetone phosphate

## Proteins
Glycerol-3-phosphate acyltransferase 1, mitochondrial (Gpam, Q61586); Phosphatidylglycerophosphatase and protein-tyrosine phosphatase 1 (Ptpmt1, Q66GT5); CDP-diacylglycerol--glycerol-3-phosphate 3-phosphatidyltransferase, mitochondrial (Pgs1, Q8BHF7); Phosphatidate cytidylyltransferase 2 (Cds2, Q99L43); 1-acyl-sn-glycerol-3-phosphate acyltransferase epsilon (Agpat5, Q9D1E8); Cardiolipin synthase (CMP-forming) (Crls1, Q80ZM8); Glycerol-3-phosphate dehydrogenase [NAD(+)], cytoplasmic (Gpd1, P13707)

## Metabolites
CDP-DG(18:1(9Z)/18:1(9Z)); CDP-DG(22:5(7Z,10Z,13Z,16Z,19Z)/18:1(11Z)); CL(18:1(9Z)/18:1(9Z)/22:5(7Z,10Z,13Z,16Z,19Z)/18:1(11Z)); Coenzyme A; Cytidine monophosphate; Cytidine triphosphate; Dihydroxyacetone phosphate; Glycerol 3-phosphate; Hydrogen Ion; LPA(18:1(9Z)/0:0); NAD; NADH; Oleoyl-CoA; PA(18:1(9Z)/18:1(9Z)); PG(18:1(9Z)/18:1(9Z)); PGP(18:1(9Z)/18:1(9Z)); Phosphate; Pyrophosphate; Water